AGORA2 Neisseria sicca 4320: Biotin metabolism
Organism: Neisseria sicca 4320
4 reactions and 4 genes.
Reactions are grouped by the subsystem they have in other AGORA2 strains.

1. adenosylmethionine-8-amino-7-oxononanoate transaminase, EC 2.6.1.62
   8-Amino-7-oxononanoate + S-Adenosyl-L-methionine <=> S-Adenosyl-4-methylthio-2-oxobutanoate + 7,8-Diaminononanoate  (cytoplasm)
   Genes: NSCA4_RS0106635

2. dethiobiotin synthase, EC 6.3.3.3
   ATP + CO2 + 7,8-Diaminononanoate => ADP + Dethiobiotin + 3 H+ + phosphate  (cytoplasm)
   Genes: NSCA4_RS0106630

3. Biotin synthase, EC 2.8.1.6
   S-Adenosyl-L-methionine + Dethiobiotin + Sulfur => Biotin + 5-Deoxyadenosine + H+ + L-methionine  (cytoplasm)
   Genes: NSCA4_RS0107525

4. biotin-carboxyl-carrier-protein:carbon-dioxide ligase (ADP-forming)
   Holocarboxylase (biotin covalent bound to Lys residue of apoC) + ATP + Bicarbonate => ADP + Carboxybiotin-carboxyl-carrier protein + H+ + phosphate  (cytoplasm)
   Genes: NSCA4_RS0111430 and unknown genes

Genes: NSCA4_RS0106635, NSCA4_RS0111430, NSCA4_RS0107525, NSCA4_RS0106630